A KEGG organism pathway
Organism: Francisella tularensis subsp. holarctica FSC200 (Prokaryotes > Bacteria > other Gammaproteobacteria > Francisella)
The steps and any description are KEGG's general ones. This genome's genes are matched to them by orthology.

Reaction sequence 1 (genes listed for only part of it):
1) UDP-N-acetyl-alpha-D-glucosamine => UDP-3-O-(3-hydroxytetradecanoyl)-N-acetylglucosamine. (3R)-3-Hydroxytetradecanoyl-[acyl-carrier protein] + UDP-N-acetyl-alpha-D-glucosamine <=> Acyl-carrier protein + UDP-3-O-(3-hydroxytetradecanoyl)-N-acetylglucosamine (R04567, EC 2.3.1.129). Catalysed by UDP-N-acetylglucosamine acyltransferase: lpxA (FTS_0541).
2) UDP-3-O-(3-hydroxytetradecanoyl)-N-acetylglucosamine => UDP-3-O-(3-hydroxytetradecanoyl)-D-glucosamine. UDP-3-O-(3-hydroxytetradecanoyl)-N-acetylglucosamine + H2O <=> UDP-3-O-(3-hydroxytetradecanoyl)-D-glucosamine + Acetate (R04587, EC 3.5.1.108). Catalysed by UDP-3-O-[3-hydroxymyristoyl] N-acetylglucosamine deacetylase: lpxC (FTS_1856).
3) UDP-3-O-(3-hydroxytetradecanoyl)-D-glucosamine => UDP-2,3-bis(3-hydroxytetradecanoyl)glucosamine. UDP-3-O-(3-hydroxytetradecanoyl)-D-glucosamine + (3R)-3-Hydroxytetradecanoyl-[acyl-carrier protein] <=> UDP-2,3-bis(3-hydroxytetradecanoyl)glucosamine + Acyl-carrier protein (R04550, EC 2.3.1.191). Catalysed by UDP-3-O-[3-hydroxymyristoyl] glucosamine N-acyltransferase: lpxD2 (FTS_0192), lpxD (FTS_0539).
4) UDP-2,3-bis(3-hydroxytetradecanoyl)glucosamine => Lipid X. UDP-2,3-bis(3-hydroxytetradecanoyl)glucosamine + H2O <=> UMP + Lipid X (R04549, EC 3.6.1.54). Catalysed by UDP-2,3-diacylglucosamine hydrolase: lpxH (FTS_0507).
5) UDP-2,3-bis(3-hydroxytetradecanoyl)glucosamine + Lipid X => Lipid A disaccharide. UDP-2,3-bis(3-hydroxytetradecanoyl)glucosamine + Lipid X <=> UDP + Lipid A disaccharide (R04606, EC 2.4.1.182). Catalysed by lipid-A-disaccharide synthase: lpxB (FTS_0542).
6) Lipid A disaccharide => 2,3,2'3'-Tetrakis(3-hydroxytetradecanoyl)-D-glucosaminyl-1,6-beta-D-glucosamine 1,4'-bisphosphate. ATP + Lipid A disaccharide <=> ADP + 2,3,2'3'-Tetrakis(3-hydroxytetradecanoyl)-D-glucosaminyl-1,6-beta-D-glucosamine 1,4'-bisphosphate (R04657, EC 2.7.1.130). Catalysed by tetraacyldisaccharide 4'-kinase: lpxK (FTS_1626).
7) 2,3,2'3'-Tetrakis(3-hydroxytetradecanoyl)-D-glucosaminyl-1,6-beta-D-glucosamine 1,4'-bisphosphate => 3-Deoxy-D-manno-octulosonyl-lipid IV(A). 2,3,2'3'-Tetrakis(3-hydroxytetradecanoyl)-D-glucosaminyl-1,6-beta-D-glucosamine 1,4'-bisphosphate + CMP-3-deoxy-D-manno-octulosonate <=> 3-Deoxy-D-manno-octulosonyl-lipid IV(A) + CMP (R04658, EC 2.4.99.12). Catalysed by 3-deoxy-D-manno-octulosonic-acid transferase: kdtA (FTS_0549).
8) 3-Deoxy-D-manno-octulosonyl-lipid IV(A) => KDO2-lipid IVA. 3-Deoxy-D-manno-octulosonyl-lipid IV(A) + CMP-3-deoxy-D-manno-octulosonate <=> KDO2-lipid IVA + CMP (R05074, EC 2.4.99.13). Catalysed by 3-deoxy-D-manno-octulosonic-acid transferase: kdtA.
9) KDO2-lipid IVA => Lauroyl-KDO2-lipid IV(A). Dodecanoyl-[acyl-carrier protein] + KDO2-lipid IVA <=> Lauroyl-KDO2-lipid IV(A) + Acyl-carrier protein (R05146, EC 2.3.1.241). Catalysed by Kdo2-lipid IVA lauroyltransferase/acyltransferase: ddg (FTS_0175), htrB (FTS_0176).
10) Lauroyl-KDO2-lipid IV(A) => KDO2-lipid A. Reaction R05075. No gene is listed for this step.

Further reactions:
* Octadecanoyl-[acyl-carrier protein] + H. pylori KDO2-lipid IVA <=> Stearoyl-KDO2-lipid IVA + Acyl-carrier protein (R12193, EC 2.3.1.-). Catalysed by Kdo2-lipid IVA lauroyltransferase/acyltransferase: ddg, htrB.
* 3-Deoxy-D-manno-octulosonyl-lipid IV(A) + CMP-3-deoxy-D-manno-octulosonate <=> Di[3-deoxy-D-manno-octulosonyl]-lipid IV(A) + CMP (R06285, EC 2.4.99.13). Catalysed by 3-deoxy-D-manno-octulosonic-acid transferase: kdtA.

This pathway is Lipopolysaccharide biosynthesis - Francisella tularensis subsp. holarctica FSC200.
KEGG pathway fti00540
Class: Metabolism > Glycan biosynthesis and metabolism

Lipopolysaccharide (LPS) is the major component of the outer membrane of Gram-negative bacteria consisting of three domains: a hydrophobic anchor called lipid A, a non-repeating core oligosaccharide (OS) and a repetitive glycan polymer called O-antigen or O-polysaccharide (O-PS). The enzymes for the biosynthesis of lipid A are well conserved among Gram-negative bacterial species. The core OS connecting lipid A with O-antigen is divided into inner and outer parts. Five core types, K-12 and R1-R4, are identified in Escherichia coli, with the common inner part composed of Kdo (ketodeoxyoctulosonic acid) and Hep (heptose) residues and the outer part made of various sugar residues. O-antigen is the most variable part used for serotyping of pathogenic Escherichia coli, where about 170 types are known. All three domains are involved in toxicity, pathogenicity, antimicrobial resistance and other activities.
